A KEGG organism pathway
Organism: Bacillus sp. DU-106 (Prokaryotes > Bacteria > Bacilli > Bacillus)
Genes are placed on KEGG's reference pathway by orthology. The organism may not use every step.
Only part of this genome's gene assignments is listed here.

Reactions:
* NADP+ => NADPH. 6-Phospho-D-gluconate + NADP+ <=> D-Ribulose 5-phosphate + CO2 + NADPH + H+ (R01528, EC 1.1.1.44). Catalysed by 6-phosphogluconate dehydrogenase: gnd (C3Y97_11130), gnd (C3Y97_17080).

The pathway described above: Glutathione metabolism - Bacillus sp. DU-106
KEGG pathway bacd00480
Class: Metabolism > Metabolism of other amino acids
